Citrate cycle (TCA cycle) in Pseudoflavonifractor capillosus ATCC 29799
Subsystem of 411467.62 (emmamglass/ProbioticsAndWomensHealth), a genome-scale metabolic model of Pseudoflavonifractor capillosus ATCC 29799. It holds 8 reactions and 20 genes.
The model file names no subsystems; reactions are grouped by the subsystem or pathway that their identifiers have in BiGG, VMH, KEGG or MetaCyc, so a group may be only a fragment of its pathway.
Gene identifiers with a prefix, such as rus:RBI_I00316, appear to be sequence matches in KEGG and can belong to other species.

reaction | equation | compartment | EC | gene rule | PMID
rxn33856_c: Fumarate Hydratase | L-Malate <-> H2O + Fumarate | cytosol | 4.2.1.2 | rus:RBI_I00316 or bpro:PMF13cell1_01679 | -
rxn30643_c: Complex_II | Succinate + Q <-> QH2 + Fumarate | cytosol | 1.3.5.1 | fpr:FP2_16180 or aoe:Clos_2307 or tphg:FUT81_04595 or abae:CL176_00560 or aoe:Clos_2710 or ssm:Spirs_0851 or pxv:FXF36_03685 or caba:SBC2_75270 or dal:Dalk_4443 or amt:Amet_3009 or lua:D4A81_03945 or ele:Elen_0124 or fpa:FPR_19950 | -
rxn28116_c: Pyruvic Carboxylase | ATP + Pyruvate + H2CO3 -> ADP + Phosphate + Oxaloacetate + H+ | cytosol | 6.4.1.1 | fpla:A4U99_05065 | -
rxn34204_c: Citrate Synthase | H2O + Acetyl-CoA + Oxaloacetate -> CoA + H+ + Citrate | cytosol | 2.3.3.1, 2.3.3.16, 2.3.3.3 | fpla:A4U99_05780 or fpla:A4U99_16760 | -
rxn33231_c: Aconitate Hydratase | Citrate <-> H2O + cis-Aconitate | cytosol | 4.2.1.3, 4.2.1.4 | fpla:A4U99_10520 | -
rxn34304_c: Aconitate Hydratase, Cytoplasmic, Putative / Citrate Hydro-Lyase/Aconitase, Putative | cis-Aconitate + H2O <-> Isocitrate | cytosol | 4.2.1.3 | fpla:A4U99_10520 | -
rxn32171_c: Isocitrate:Nadp+ Oxidoreductase | NADP + Isocitrate <-> NADPH + H+ + Oxalosuccinate | cytosol | 1.1.1.42 | fpla:A4U99_02830 | -
rxn25051_c: IDH (ambiguous) | Oxalosuccinate + H+ -> CO2 + 2-Oxoglutarate | cytosol | 1.1.1.42, 4.1.1.- | fpla:A4U99_02830 | -